One subsystem of KBase model GCF_000006865.1, a genome-scale metabolic model of Lactococcus lactis subsp. lactis Il1403: 7 reactions and 10 genes.
The model file names no subsystems; reactions are grouped by the subsystem or pathway that their identifiers have in BiGG, VMH, KEGG or MetaCyc, so a group may be only a fragment of its pathway.

1. oxaloacetate carboxy-lyase (pyruvate-forming), EC 1.1.1.38, 1.1.1.40, 4.1.1.112
   Oxaloacetate + H+ ⇌ CO2 + Pyruvate  (cytosol)
   Genes: L3227

2. Pyruvate:oxygen 2-oxidoreductase (phosphorylating), EC 1.2.3.3
   O2 + Phosphate + Pyruvate + H+ → CO2 + H2O2 + Acetylphosphate  (cytosol)
   Genes: L0199

3. (S)-Lactate:ferricytochrome-c 2-oxidoreductase, EC 1.1.2.3
   2 Cytochrome c3+ + L-Lactate ⇌ Pyruvate + 2 H+ + 2 Cytochrome c2+  (cytosol)
   Genes: L0017 and L0018 and L142159

4. Acetyl-CoA:formate C-acetyltransferase, EC 2.3.1.54
   Acetyl-CoA + Formate ⇌ CoA + Pyruvate  (cytosol)
   Genes: L57408 or L63811

5. (S)-Lactaldehyde:NADP+ oxidoreductase, EC 1.1.1.283, 1.2.1.49
   NADP + L-Lactaldehyde ⇌ NADPH + H+ + 2-Oxopropanal  (cytosol)
   Genes: L161121

6. (S)-malate:NAD+ oxidoreductase (decarboxylating), EC 1.1.1.38, 1.1.1.39
   NAD + L-Malate → NADH + CO2 + Pyruvate  (cytosol)
   Genes: L121483

7. (R)-S-Lactoylglutathione hydrolase, EC 3.1.2.6
   H2O + (R)-S-Lactoylglutathione → GSH + H+ + D-Lactate  (cytosol)
   Genes: L128550

Subsystem: Pyruvate metabolism